Pathway: O-Antigen repeat unit biosynthesis - Listeria monocytogenes FSL R2-561
KEGG pathway lmg00542
Organism: Listeria monocytogenes FSL R2-561 (Prokaryotes > Bacteria > Bacilli > Listeria)
Derived from the reference map by orthology, which does not show that the pathway is active here.
Class: Metabolism > Glycan biosynthesis and metabolism

[Genes]
- LMKG_01967: UDP-N-acetylmuramyl pentapeptide phosphotransferase [K02851; EC 2.7.8.33, 2.7.8.35]
- LMKG_02517: glycosyl transferase [K02851; EC 2.7.8.33, 2.7.8.35]
